35814.53 (emmamglass/ProbioticsAndWomensHealth): Glycine, serine and threonine metabolism
Organism: Bordetella holmesii
32 reactions and 58 genes.
The model file names no subsystems; reactions are grouped by the subsystem or pathway that their identifiers have in BiGG, VMH, KEGG or MetaCyc, so a group may be only a fragment of its pathway.
Identifiers like bho:D560_3319 are KEGG genes, often of other species, which seem to stand in for this genome's matching genes.

1. Phosphoglycerate Dehydrogenase, EC 1.1.1.95
   NAD + 3-Phosphoglycerate <-> 3-Phosphonooxypyruvate + NADH + H+  (cytosol)
   Genes: bho:D560_3319 or bho:D560_3903 or hrb:Hrubri_4236 or bho:D560_1861

2. 3Php Transaminase, EC 2.6.1.52
   2-Oxoglutarate + phosphoserine <-> L-Glutamate + 3-Phosphonooxypyruvate  (cytosol)
   Genes: bho:D560_2481

3. L-2,4-diaminobutyrate:2-oxoglutarate 4-aminotransferase, EC 2.6.1.-, 2.6.1.76
   L-Aspartate4-semialdehyde + L-Glutamate <-> L-2,4-Diaminobutyrate + 2-Oxoglutarate  (cytosol)
   Genes: thac:CSC3H3_12315 or bum:AXG89_37585 or bhm:D558_0714

4. rxn07840, EC 1.14.11.-, 1.14.11.55
   Ectoine + O2 + 2-Oxoglutarate -> 5-Hydroxyectoine + CO2 + Succinate  (cytosol)
   Genes: bhm:D558_0712

5. N2-acetyl-L-2,4-diaminobutanoate amidohydrolase, EC 3.5.1.-, 3.5.1.125
   (2S)-2-acetamido-4-aminobutanoate + H2O <-> Acetate + L-2,4-Diaminobutyrate  (cytosol)
   Genes: daa:AKL17_0185 or miv:C4E04_03555

6. L-2,4-diaminobutyrate acetyltransferase, EC 2.3.1.178
   Acetyl-CoA + L-2,4-Diaminobutyrate -> N-gamma-Acetyldiaminobutyrate + CoA + H+  (cytosol)
   Genes: bpdz:BBN53_05215

7. Ectoine hydro-lyase, EC 4.2.1.108
   N-gamma-Acetyldiaminobutyrate <-> Ectoine + H2O  (cytosol)
   Genes: bho:D560_0724

8. R09800, EC 3.5.4.44
   H2O + Ectoine <-> (2S)-2-acetamido-4-aminobutanoate  (cytosol)
   Genes: rel:REMIM1_PC00148

9. choline,reduced-ferredoxin:oxygen oxidoreductase, EC 1.14.15.7
   O2 + 2 H+ + Choline + 2 Reducedferredoxin <-> Betaine aldehyde + 2 H2O + 2 Oxidizedferredoxin  (cytosol)
   Genes: bho:D560_1876 or bpc:BPTD_2418 or bhm:D558_2568

10. D-Glycerate Dehydrogenase, EC 1.1.1.79, 1.1.1.81
   NADP + Glycerate <-> Hydroxypyruvate + NADPH + H+  (cytosol)
   Genes: cbw:RR42_s2624 or xyk:GT347_22845 or bho:D560_0022 or actn:L083_2737

11. D-Glycerate Dehydrogenase, EC 1.1.1.26, 1.1.1.29, 1.1.1.81
   NAD + Glycerate <-> NADH + H+ + Hydroxypyruvate  (cytosol)
   Genes: cbw:RR42_s2624 or xyk:GT347_22845 or bho:D560_0022 or actn:L083_2737

12. ATP:L-homoserine O-phosphotransferase, EC 2.7.1.39
   ATP + L-Homoserine -> O-Phospho-L-homoserine + ADP + H+  (cytosol)
   Genes: bho:D560_3206

13. O-Phospho-L-homoserine phospho-lyase (adding water), EC 4.2.3.1, 4.2.99.2
   H2O + O-Phospho-L-homoserine -> Phosphate + L-Threonine  (cytosol)
   Genes: cft:CFF04554_1068 or atm:ANT_11770 or bho:D560_2610

14. L-serine dehydratase, EC 4.3.1.19
   L-Threonine -> NH3 + 2-Oxobutyrate  (cytosol)
   Genes: pbf:CFX0092_A0351 or bho:D560_0115 or bho:D560_1850 or bpdz:BBN53_16375 or bho:D560_3368

15. Threonine Aldolase, EC 4.1.2.5
   L-Threonine <-> Glycine + Acetaldehyde  (cytosol)
   Genes: bho:D560_2350

16. 5,10-Methylenetetrahydrofolate:glycine hydroxymethyltransferase, EC 2.1.2.1
   L-Serine + Tetrahydrofolate <-> H2O + Glycine + 5-10-Methylenetetrahydrofolate  (cytosol)
   Genes: aji:C0Z10_10315 or bho:D560_2040

17. Glycine-Cleavage Complex (Lipoylprotein), Mitochondrial, EC 1.4.4.2
   Glycine + H+ + Lipoylprotein <-> CO2 + S-Aminomethyldihydrolipoylprotein  (cytosol)
   Genes: bho:D560_0505

18. S-Aminomethyldihydrolipoylprotein:(6S)-Tetrahydrofolate Aminomethyltransferase (Ammonia-Forming), EC 2.1.2.10
   S-Aminomethyldihydrolipoylprotein + Tetrahydrofolate <-> Dihydrolipolprotein + NH3 + 5-10-Methylenetetrahydrofolate  (cytosol)
   Genes: age:AA314_08926 or bhm:D558_0499

19. dihydrolipoylprotein:NAD+ oxidoreductase, EC 1.8.1.4
   NAD + Dihydrolipolprotein <-> Lipoylprotein + NADH + H+  (cytosol)
   Genes: bhm:D558_2399 or bho:D560_3333 or bho:D560_3692

20. Rxn0-5234.M.Chlamyexp.L-Allo-Threonine, EC 4.1.2.48, 4.1.2.49, 4.1.2.5
   L-Allothreonine <-> Glycine + Acetaldehyde  (cytosol)
   Genes: bho:D560_2350

21. D-Serine Ammonia-Lyase, EC 4.3.1.18
   D-Serine -> NH3 + Pyruvate  (cytosol)
   Genes: lal:AT746_02095 or mthi:C7M52_02673

22. Homoserine Dehydrogenase, EC 1.1.1.3
   NAD + L-Homoserine <-> NADH + H+ + L-Aspartate4-semialdehyde  (cytosol)
   Genes: bhm:D558_2590

23. Homoserine Dehydrogenase, EC 1.1.1.3
   NADP + L-Homoserine <-> NADPH + H+ + L-Aspartate4-semialdehyde  (cytosol)
   Genes: bhm:D558_2590

24. Aspartate-Semialdehyde Dehydrogenase, EC 1.2.1.11
   NADPH + H+ + 4-Phospho-L-aspartate <-> NADP + Phosphate + L-Aspartate4-semialdehyde  (cytosol)
   Genes: kci:CKCE_0405 or bhz:ACR54_01808

25. L-O-Phosphoserine phosphohydrolase, EC 3.1.3.3
   phosphoserine + H2O -> Phosphate + L-Serine  (cytosol)
   Genes: bho:D560_2233 or bho:D560_0606

26. L-Serine Ammonia-Lyase, EC 4.2.1.13, 4.3.1.17, 4.3.1.19
   L-Serine -> NH3 + Pyruvate  (cytosol)
   Genes: pbf:CFX0092_A0351 or bho:D560_0115 or bho:D560_1850 or bpdz:BBN53_16375 or bho:D560_0743 or bho:D560_3368

27. Tryptophan Synthase, EC 4.2.1.20
   L-Serine + Indoleglycerol phosphate <-> H2O + L-Tryptophan + Glyceraldehyde3-phosphate  (cytosol)
   Genes: bho:D560_2291 or bho:D560_2292

28. Cdp-Diacylglycerol:L-Serine 3-Phosphatidyltransferase, EC 2.7.8.8
   L-Serine + CDP-diacylglycerol <-> CMP + H+ + ps_BS  (cytosol)
   Genes: bpe:BP0792

29. Aspartate Kinase, EC 2.7.2.4
   ATP + L-Aspartate <-> 4-Phospho-L-aspartate + ADP  (cytosol)
   Genes: bhm:D558_0061

30. Aminoacetone:Oxygen Oxidoreductase(Deaminating), EC 1.4.3.21, 1.4.3.4
   Aminoacetone + H2O + O2 -> 2-Oxopropanal + NH3 + H2O2  (cytosol)
   Genes: pll:I858_001785 or aprs:BI364_15560

31. Creatine amidinohydrolase, EC 3.5.3.3
   Creatine + H2O -> Urea + Sarcosine  (cytosol)
   Genes: cfn:CFAL_02435

32. SARCOX-RXN, EC 1.5.3.1
   Sarcosine + H2O + O2 -> H2O2 + Glycine + Formaldehyde  (cytosol)
   Genes: bho:D560_0907 or thy:A3L12_01380 or spkc:KC8_08360 or acry:AC20117_15080

Genes: pbf:CFX0092_A0351, bho:D560_0115, bho:D560_1850, bpdz:BBN53_16375, bho:D560_3368, bho:D560_0743, aji:C0Z10_10315, bho:D560_2040, bho:D560_3319, bho:D560_3903, hrb:Hrubri_4236, bho:D560_1861, thac:CSC3H3_12315, bum:AXG89_37585, bhm:D558_0714, age:AA314_08926, bhm:D558_0499, bho:D560_1876, bpc:BPTD_2418, bhm:D558_2568, bhm:D558_0712, cbw:RR42_s2624, xyk:GT347_22845, bho:D560_0022, actn:L083_2737, daa:AKL17_0185, miv:C4E04_03555, bho:D560_3206, lal:AT746_02095, mthi:C7M52_02673, cft:CFF04554_1068, atm:ANT_11770, bho:D560_2610, bho:D560_2291, bho:D560_2292, bhm:D558_2399, bho:D560_3333, bho:D560_3692, bhm:D558_2590, bho:D560_2233, bho:D560_0606, bhm:D558_0061, bho:D560_0907, thy:A3L12_01380, spkc:KC8_08360, acry:AC20117_15080, bpe:BP0792, pll:I858_001785, aprs:BI364_15560, rel:REMIM1_PC00148, kci:CKCE_0405, bhz:ACR54_01808, bho:D560_0505, bho:D560_0724, bho:D560_2481, bho:D560_2350, bpdz:BBN53_05215, cfn:CFAL_02435